model_Formicicum_BIT2 (pg42876/Formicicum_project): Amino acid metabolism: Cysteine and Methionine metabolism
Organism: an organism or community that the file does not name
4 reactions and 4 genes.
The model file names no subsystems; reactions are grouped by the subsystem or pathway that their identifiers have in BiGG, VMH, KEGG or MetaCyc, so a group may be only a fragment of its pathway.

1. amet_c + dna_c ⇌ ahcys_c + h_c + dna5mtc_c, EC 2.1.1.37
   S-Adenosyl-L-methionine + DNA <=> H+ + DNA 5-methylcytosine + S-Adenosyl-L-homocysteine  (cytosol)
   Genes: EKF86813

2. acser_m + h2s_m → ac_m + cys__L_m, EC 2.5.1.47, 2.5.1.65
   Hydrogen sulfide + O-Acetyl-L-serine => L-Cysteine + Acetate  (mitochondria)
   Genes: EKF85056

3. h2s_c + achms_c ⇌ ac_c + hcys__L_c
   O Acetyl L homoserine + Hydrogen sulfide <=> Acetate + L-Homocysteine  (cytosol)
   Genes: EKF85067 or EKF85085

4. h2o_m + cyst__L_m → nh4_m + pyr_m + hcys__L_m, EC 4.4.1.8
   L-Cystathionine + H2O => L-Homocysteine + Pyruvate + Ammonium  (mitochondria)
   Genes: EKF85067 or EKF85085